Pathway: Glycolysis / Gluconeogenesis - Buchnera aphidicola Sg (Schizaphis graminum)
KEGG pathway bas00010
Organism: Buchnera aphidicola Sg (Schizaphis graminum) (Prokaryotes > Bacteria > Enterobacteria > Buchnera)
The steps and any description are KEGG's general ones. This genome's genes are matched to them by orthology.
Class: Metabolism > Carbohydrate metabolism

Glycolysis, core module involving three-carbon compounds (module M00002, complete in this genome):
1. Glycerone phosphate <=> D-Glyceraldehyde 3-phosphate. D-Glyceraldehyde 3-phosphate <=> Glycerone phosphate (R01015, EC 5.3.1.1). Catalysed by triosephosphate isomerase (TIM): tpiA (BUsg_297).
2. D-Glyceraldehyde 3-phosphate <=> 3-Phospho-D-glyceroyl phosphate. D-Glyceraldehyde 3-phosphate + Orthophosphate + NAD+ <=> 3-Phospho-D-glyceroyl phosphate + NADH + H+ (R01061, EC 1.2.1.12). Catalysed by glyceraldehyde 3-phosphate dehydrogenase (phosphorylating): gapA (BUsg_287).
3. 3-Phospho-D-glyceroyl phosphate <=> 3-Phospho-D-glycerate. ATP + 3-Phospho-D-glycerate <=> ADP + 3-Phospho-D-glyceroyl phosphate (R01512, EC 2.7.2.3). Catalysed by phosphoglycerate kinase: pgk (BUsg_435).
4. 3-Phospho-D-glycerate <=> 2-Phospho-D-glycerate. 2-Phospho-D-glycerate <=> 3-Phospho-D-glycerate (R01518, EC 5.4.2.11). Catalysed by 2,3-bisphosphoglycerate-dependent phosphoglycerate mutase: gpmA (BUsg_294).
5. 2-Phospho-D-glycerate <=> Phosphoenolpyruvate. 2-Phospho-D-glycerate <=> Phosphoenolpyruvate + H2O (R00658, EC 4.2.1.11). Catalysed by enolase 1/2/3: eno (BUsg_400).
6. Phosphoenolpyruvate => Pyruvate. ATP + Pyruvate <=> ADP + Phosphoenolpyruvate (R00200, EC 2.7.1.40). Catalysed by pyruvate kinase: pykA (BUsg_311).

Pyruvate oxidation, pyruvate => acetyl-CoA (module M00307, complete in this genome):
1. Pyruvate + Thiamin diphosphate => 2-(alpha-Hydroxyethyl)thiamine diphosphate. Pyruvate + Thiamin diphosphate <=> 2-(alpha-Hydroxyethyl)thiamine diphosphate + CO2 (R00014, EC 1.2.4.1). Catalysed by pyruvate dehydrogenase E1 component: aceE (BUsg_199).
2. 2-(alpha-Hydroxyethyl)thiamine diphosphate + Enzyme N6-(lipoyl)lysine <=> [Dihydrolipoyllysine-residue acetyltransferase] S-acetyldihydrolipoyllysine + Thiamin diphosphate (R03270, EC 1.2.4.1). Catalysed by pyruvate dehydrogenase E1 component: aceE.
3. [Dihydrolipoyllysine-residue acetyltransferase] S-acetyldihydrolipoyllysine <=> Acetyl-CoA + Enzyme N6-(dihydrolipoyl)lysine. Acetyl-CoA + Enzyme N6-(dihydrolipoyl)lysine <=> CoA + [Dihydrolipoyllysine-residue acetyltransferase] S-acetyldihydrolipoyllysine (R02569, EC 2.3.1.12). Catalysed by pyruvate dehydrogenase E2 component (dihydrolipoyllysine-residue acetyltransferase): aceF (BUsg_200).
  Alternative to steps 1-3: Pyruvate => Acetyl-CoA. Pyruvate + CoA + NAD+ <=> Acetyl-CoA + CO2 + NADH + H+ (R00209, EC 1.2.1.104). Catalysed by pyruvate dehydrogenase E1 component: aceE; dihydrolipoyl dehydrogenase: lpdA (BUsg_201); pyruvate dehydrogenase E2 component (dihydrolipoyllysine-residue acetyltransferase): aceF.
4. Enzyme N6-(dihydrolipoyl)lysine <=> Enzyme N6-(lipoyl)lysine. Enzyme N6-(dihydrolipoyl)lysine + NAD+ <=> Enzyme N6-(lipoyl)lysine + NADH + H+ (R07618, EC 1.8.1.4). Catalysed by dihydrolipoyl dehydrogenase: lpdA.

Glycolysis (Embden-Meyerhof pathway), glucose => pyruvate (module M00001, partly present):
1. alpha-D-Glucose => alpha-D-Glucose 6-phosphate. Reaction R01786 or R02189 or R09085. No gene is listed for this step.
2. alpha-D-Glucose 6-phosphate <=> D-Fructose 6-phosphate (R13199, EC 5.3.1.9). Catalysed by glucose-6-phosphate isomerase: pgi (BUsg_553).
3. D-Fructose 6-phosphate => D-Fructose 1,6-bisphosphate. ATP + D-Fructose 6-phosphate <=> ADP + D-Fructose 1,6-bisphosphate (R00756, EC 2.7.1.11). Catalysed by 6-phosphofructokinase 1: pfkA (BUsg_295).
4. D-Fructose 1,6-bisphosphate <=> Glycerone phosphate + D-Glyceraldehyde 3-phosphate (R01068, EC 4.1.2.13). Catalysed by fructose-bisphosphate aldolase, class II: fba (BUsg_436).
5. Glycerone phosphate <=> D-Glyceraldehyde 3-phosphate. Reaction R01015 (tpiA), as in step 1 of module M00002.
6. D-Glyceraldehyde 3-phosphate <=> 3-Phospho-D-glyceroyl phosphate. Reaction R01061 (gapA), as in step 2 of module M00002.
7. 3-Phospho-D-glyceroyl phosphate <=> 3-Phospho-D-glycerate. Reaction R01512 (pgk), as in step 3 of module M00002.
8. 3-Phospho-D-glycerate <=> 2-Phospho-D-glycerate. Reaction R01518 (gpmA), as in step 4 of module M00002.
9. 2-Phospho-D-glycerate <=> Phosphoenolpyruvate. Reaction R00658 (eno), as in step 5 of module M00002.
10. Phosphoenolpyruvate => Pyruvate. Reaction R00200 (pykA), as in step 6 of module M00002.

Further reactions:
  alpha-D-Glucose 6-phosphate <=> beta-D-Glucose 6-phosphate (R02739, EC 5.3.1.9). Catalysed by glucose-6-phosphate isomerase: pgi.
  alpha-D-Glucose 6-phosphate <=> beta-D-Fructose 6-phosphate (R02740, EC 5.3.1.9). Catalysed by glucose-6-phosphate isomerase: pgi.
  D-Glucose => alpha-D-Glucose 6-phosphate. Protein N(pi)-phospho-L-histidine + D-Glucose <=> Protein histidine + alpha-D-Glucose 6-phosphate (R02738, EC 2.7.1.199). Catalysed by sugar PTS system EIIA component: crr (BUsg_060); glucose PTS system EIICB or EIICBA component: ptsG (BUsg_344).
  Salicin => Salicin 6-phosphate. Protein N(pi)-phospho-L-histidine + Salicin <=> Protein histidine + Salicin 6-phosphate (R04394, EC 2.7.1.-). Catalysed by sugar PTS system EIIA component: crr.
  Arbutin => Arbutin 6-phosphate. Protein N(pi)-phospho-L-histidine + Arbutin <=> Protein histidine + Arbutin 6-phosphate (R05132, EC 2.7.1.-). Catalysed by sugar PTS system EIIA component: crr.

Modules complete in this genome:
  Glycolysis, core module involving three-carbon compounds (M00002)
  Pyruvate oxidation, pyruvate => acetyl-CoA (M00307)
